Pathway: Metabolic pathways - Eulemur rufifrons (Bennett's brown lemur) (part 7 of 12)
KEGG pathway eruf01100
Organism: Eulemur rufifrons (Bennett's brown lemur) (Eukaryotes > Animals > Mammals > Primates)
The steps and any description are KEGG's general ones. This genome's genes are matched to them by orthology.
Only part of this genome's gene assignments is listed here.

Further reactions
11-cis-Retinol <=> 11-cis-Retinyl palmitate. Palmitoylphosphatidylcholine + 11-cis-Retinol <=> 11-cis-Retinyl palmitate + 2-Acyl-sn-glycero-3-phosphocholine (R08389, EC 2.3.1.135). Catalysed by phosphatidylcholine-retinol O-acyltransferase: LRAT (138398912).
Retinol <=> Retinal. Retinol + NADP+ <=> Retinal + NADPH + H+ (R08379, EC 1.1.1.300, 1.1.1.-). Catalysed by dehydrogenase/reductase SDR family member 4: 138394024; retinol dehydrogenase 8: RDH8 (138390159); retinol dehydrogenase 10: RDH10 (138381329); retinol dehydrogenase 12: RDH12 (138380697); retinol dehydrogenase 13: RDH13 (138374392).
Links Retinol and Retinyl ester. Phosphatidylcholine + Retinol <=> 2-Acyl-sn-glycero-3-phosphocholine + Retinyl ester (R08387, EC 2.3.1.135). Catalysed by phosphatidylcholine-retinol O-acyltransferase: LRAT.
CoA <=> Acyl-carrier protein. CoA + Apo-[acyl-carrier protein] <=> Adenosine 3',5'-bisphosphate + Acyl-carrier protein (R01625, EC 2.7.8.-). Catalysed by 4'-phosphopantetheinyl transferase: AASDHPPT (138383864).
Pantetheine 4'-phosphate <=> Dephospho-CoA. Dephospho-CoA + H2O <=> Pantetheine 4'-phosphate + AMP (R03036, EC 3.6.1.9). Catalysed by ectonucleotide pyrophosphatase/phosphodiesterase family member 1/3: ENPP3 (138396030), ENPP1 (138396035).
Acetyl-CoA <=> Malonyl-CoA. Malonyl-CoA <=> Acetyl-CoA + CO2 (R00233, EC 4.1.1.9). Catalysed by malonyl-CoA decarboxylase: MLYCD (138402150).
Malonyl-CoA <=> Very-long-chain 3-oxoacyl-CoA. Very-long-chain acyl-CoA + Malonyl-CoA <=> Very-long-chain 3-oxoacyl-CoA + CO2 + CoA (R10825, EC 2.3.1.199). Catalysed by elongation of very long chain fatty acids protein 6: ELOVL6; elongation of very long chain fatty acids protein 5: ELOVL5 (138395385); elongation of very long chain fatty acids protein 4: ELOVL4 (138395777); elongation of very long chain fatty acids protein 7: ELOVL7 (138398268).
Acetoacetyl-CoA <=> Acetoacetate. Succinyl-CoA + Acetoacetate <=> Succinate + Acetoacetyl-CoA (R00410, EC 2.8.3.5). Catalysed by 3-oxoacid CoA-transferase: 138389400, OXCT2 (138389407), OXCT1 (138397975).
Acetoacetyl-CoA <=> Acetoacetate. ATP + Acetoacetate + CoA <=> AMP + Diphosphate + Acetoacetyl-CoA (R01357, EC 6.2.1.16). Catalysed by acetoacetyl-CoA synthetase: AACS (138401876).
Cholesterol <=> Cholesterol sulfate. Cholesterol + Sulfate <=> Cholesterol sulfate + H2O (R08941, EC 3.1.6.2). Catalysed by steryl-sulfatase: STS (138378727).
Cholesterol <=> Cholesterol sulfate. Cholesterol + 3'-Phosphoadenylyl sulfate <=> Cholesterol sulfate + Adenosine 3',5'-bisphosphate (R08977, EC 2.8.2.2). Catalysed by alcohol sulfotransferase: SULT2B1 (138374199).
Episterol <=> 5,7,24(28)-Ergostatrienol. Episterol + 2 Ferrocytochrome b5 + Oxygen + 2 H+ <=> 5,7,24(28)-Ergostatrienol + 2 Ferricytochrome b5 + 2 H2O (R07505). Catalysed by Delta7-sterol 5-desaturase: SC5D.
24-Methylenecholesterol <=> 24-epi-Campesterol. 24-Methylenecholesterol + NADPH + H+ <=> 24-epi-Campesterol + NADP+ (R11096, EC 1.3.1.-). Catalysed by Delta24-sterol reductase: DHCR24.
beta-Alanine <=> beta-Alanyl-L-lysine. ATP + L-Lysine + beta-Alanine <=> ADP + Orthophosphate + beta-Alanyl-L-lysine (R00910, EC 6.3.2.11). Catalysed by carnosine synthase: CARNS1 (138385404).
beta-Alanine <=> Carnosine. ATP + L-Histidine + beta-Alanine <=> ADP + Orthophosphate + Carnosine (R01164, EC 6.3.2.11). Catalysed by carnosine synthase: CARNS1.
Carnosine <=> beta-Alanyl-N(pi)-methyl-L-histidine. S-Adenosyl-L-methionine + Carnosine <=> S-Adenosyl-L-homocysteine + beta-Alanyl-N(pi)-methyl-L-histidine (R02144, EC 2.1.1.22). Catalysed by carnosine N-methyltransferase: CARNMT1 (138387204).
beta-Alanine <=> Carnosine. Carnosine + H2O <=> beta-Alanine + L-Histidine (R01166, EC 3.4.13.18, 3.4.13.20). Catalysed by beta-Ala-His dipeptidase: CNDP1 (138383440); cytosolic nonspecific dipeptidase: CNDP2 (138383441).
beta-Alanine + N(pi)-Methyl-L-histidine <=> beta-Alanyl-N(pi)-methyl-L-histidine. ATP + N(pi)-Methyl-L-histidine + beta-Alanine <=> ADP + Orthophosphate + beta-Alanyl-N(pi)-methyl-L-histidine (R03286, EC 6.3.2.11). Catalysed by carnosine synthase: CARNS1.
beta-Alanine + N(pi)-Methyl-L-histidine <=> beta-Alanyl-N(pi)-methyl-L-histidine. beta-Alanyl-N(pi)-methyl-L-histidine + H2O <=> beta-Alanine + N(pi)-Methyl-L-histidine (R03288, EC 3.4.13.20). Catalysed by beta-Ala-His dipeptidase: CNDP1.
3-Oxopropanoate <=> beta-Alanine. beta-Alanine + 2-Oxoglutarate <=> 3-Oxopropanoate + L-Glutamate (R00908, EC 2.6.1.19). Catalysed by 4-aminobutyrate aminotransferase / (S)-3-amino-2-methylpropionate transaminase: ABAT.
Propanoyl-CoA <=> (S)-Methylmalonyl-CoA. (S)-Methylmalonyl-CoA <=> Propanoyl-CoA + CO2 (R00923, EC 4.1.1.-). Catalysed by ethylmalonyl-CoA/methylmalonyl-CoA decarboxylase: ECHDC1 (138395322).
Methylmalonate <=> (R)-Methylmalonyl-CoA. Methylmalonate + CoA + ATP <=> (R)-Methylmalonyl-CoA + AMP + Diphosphate (R03383, EC 6.2.1.-). Catalysed by malonyl-CoA/methylmalonyl-CoA synthetase: ACSF3 (138373784).
Propanoyl-CoA <=> 2-Methylacetoacetyl-CoA. Propanoyl-CoA + Acetyl-CoA <=> CoA + 2-Methylacetoacetyl-CoA (R00927, EC 2.3.1.16). Catalysed by acetyl-CoA acyltransferase 2: ACAA2; acetyl-CoA acyltransferase: HADHB; acetyl-CoA acyltransferase 1: ACAA1.
Propanoyl-CoA <=> Enzyme N6-(S-propyldihydrolipoyl)lysine. Propanoyl-CoA + Enzyme N6-(dihydrolipoyl)lysine <=> CoA + Enzyme N6-(S-propyldihydrolipoyl)lysine (R10998, EC 2.3.1.168). Catalysed by 2-oxoisovalerate dehydrogenase E2 component (dihydrolipoyl transacylase): DBT.
2,5-Dichloro-4-oxohex-2-enedioate <=> 2,5-Dichloro-carboxymethylenebut-2-en-4-olide. 2,5-Dichloro-carboxymethylenebut-2-en-4-olide + H2O <=> 2,5-Dichloro-4-oxohex-2-enedioate (R06835, EC 3.1.1.45). Catalysed by carboxymethylenebutenolidase: CMBL (138398168).
L-Glutamate <=> L-Glutamine. L-Glutamine + H2O <=> L-Glutamate + Ammonia (R00256, EC 3.5.1.2, 6.3.5.5). Catalysed by glutaminase: GLS (138396926), GLS2 (138397147); carbamoyl-phosphate synthase / aspartate carbamoyltransferase / dihydroorotase: CAD.
2-Oxoglutaramate <=> 2-Oxoglutarate. 2-Oxoglutaramate + H2O <=> 2-Oxoglutarate + Ammonia (R00269, EC 3.5.1.3). Catalysed by omega-amidase: NIT2 (138387890).
2-Oxoglutarate <=> L-Glutamate. L-Glutamate + NAD+ + H2O <=> 2-Oxoglutarate + Ammonia + NADH + H+ (R00243, EC 1.4.1.3). Catalysed by glutamate dehydrogenase (NAD(P)+): GLUD1.
Glycine + 2-Oxoglutarate <=> Glyoxylate + L-Glutamate. Glycine + H2O + Oxygen <=> Glyoxylate + Ammonia + Hydrogen peroxide (R00366, EC 1.4.3.3). Catalysed by D-amino-acid oxidase: DAO (138401814).
Glyoxylate <=> Glycolate. Glycolate + NADP+ <=> Glyoxylate + NADPH + H+ (R00465, EC 1.1.1.79). Catalysed by glyoxylate/hydroxypyruvate reductase: GRHPR.
Glyoxylate <=> (4R)-4-Hydroxy-2-oxoglutarate. (4R)-4-Hydroxy-2-oxoglutarate <=> Pyruvate + Glyoxylate (R00471, EC 4.1.3.16). Catalysed by 4-hydroxy-2-oxoglutarate aldolase: HOGA1 (138376499).
(4R)-4-Hydroxy-2-oxoglutarate <=> L-erythro-4-Hydroxyglutamate. L-erythro-4-Hydroxyglutamate + 2-Oxoglutarate <=> (4R)-4-Hydroxy-2-oxoglutarate + L-Glutamate (R05052, EC 2.6.1.1). Catalysed by aspartate aminotransferase, cytoplasmic: GOT1, GOT1L1; aspartate aminotransferase, mitochondrial: GOT2.
L-Serine + Glyoxylate <=> Glycine + Hydroxypyruvate. L-Serine + Pyruvate <=> Hydroxypyruvate + L-Alanine (R00585, EC 2.6.1.51). Catalysed by alanine-glyoxylate transaminase / serine-glyoxylate transaminase / serine-pyruvate transaminase: AGXT.
Pyridoxine <=> Pyridoxine phosphate. ATP + Pyridoxine <=> ADP + Pyridoxine phosphate (R01909, EC 2.7.1.35). Catalysed by pyridoxine kinase: PDXK (138387802).
Pyridoxine <=> Pyridoxine phosphate. Pyridoxine + Orthophosphate <=> Pyridoxine phosphate + H2O (R01911, EC 3.1.3.74). Catalysed by pyridoxal phosphatase: PDXP (138396355); pyridoxal phosphate phosphatase PHOSPHO2: PHOSPHO2 (138385315).
Hydroxypyruvate <=> 2-Hydroxy-3-oxopropanoate (R01394, EC 5.3.1.22). Catalysed by hydroxypyruvate isomerase: HYI (138390595).
Glycine <=> L-2-Amino-3-oxobutanoic acid. Acetyl-CoA + Glycine <=> CoA + L-2-Amino-3-oxobutanoic acid (R00371, EC 2.3.1.29). Catalysed by glycine C-acetyltransferase: GCAT (138396387).
L-Threonine <=> L-2-Amino-3-oxobutanoic acid. L-Threonine + NAD+ <=> L-2-Amino-3-oxobutanoic acid + NADH + H+ (R01465, EC 1.1.1.103). Catalysed by threonine 3-dehydrogenase: 138393694.
L-Aspartate <=> N-Acetyl-L-aspartate. Acetyl-CoA + L-Aspartate <=> CoA + N-Acetyl-L-aspartate (R00487, EC 2.3.1.17). Catalysed by aspartate N-acetyltransferase: ASPNAT (138401122).
L-Aspartate <=> N-Acetyl-L-aspartate. N-Acetyl-L-aspartate + H2O <=> Acetate + L-Aspartate (R00488, EC 3.5.1.15). Catalysed by aspartoacylase: ASPA (138391957).
D-Aspartate <=> Oxaloacetate. D-Aspartate + H2O + Oxygen <=> Oxaloacetate + Ammonia + Hydrogen peroxide (R00359, EC 1.4.3.1). Catalysed by D-aspartate oxidase: DDO (138396038).
Acetate <=> Acetyl-CoA. Acetyl-CoA + H2O <=> CoA + Acetate (R00227, EC 3.1.2.1). Catalysed by acetyl-CoA hydrolase: ACOT12 (138397999).
Acetate <=> Acetyl adenylate. ATP + Acetate <=> Diphosphate + Acetyl adenylate (R00316, EC 6.2.1.1). Catalysed by acetyl-CoA synthetase: ACSS1, ACSS2.
Acetyl adenylate <=> Acetyl-CoA. Acetyl adenylate + CoA <=> AMP + Acetyl-CoA (R00236, EC 6.2.1.1). Catalysed by acetyl-CoA synthetase: ACSS1, ACSS2.
Acetaldehyde <=> Acetate. Acetaldehyde + NAD+ + H2O <=> Acetate + NADH + H+ (R00710, EC 1.2.1.3). Catalysed by aldehyde dehydrogenase (NAD+): ALDH1B1, ALDH3A2, ALDH2; aldehyde dehydrogenase family 9 member A1: ALDH9A1; aldehyde dehydrogenase family 7 member A1: ALDH7A1.
Acetaldehyde <=> Acetate. Acetaldehyde + NADP+ + H2O <=> Acetate + NADPH + H+ (R00711, EC 1.2.1.5). Catalysed by aldehyde dehydrogenase (NAD(P)+): ALDH3B1, 138384673, ALDH3A1.
Pyruvate <=> (R)-Lactate. (R)-Lactate + 2 Ferricytochrome c <=> Pyruvate + 2 Ferrocytochrome c + 2 H+ (R00197, EC 1.1.2.4). Catalysed by D-lactate dehydrogenase (cytochrome): LDHD (138402128).
Acetyl phosphate <=> Acetate. Acetyl phosphate + H2O <=> Acetate + Orthophosphate (R00317, EC 3.6.1.7). Catalysed by acylphosphatase: ACYP1 (138380736), ACYP2 (138399894).
Pyruvate <=> Acetyl-CoA. Pyruvate + CoA + NAD+ <=> Acetyl-CoA + CO2 + NADH + H+ (R00209, EC 1.2.1.104). Catalysed by pyruvate dehydrogenase E1 component subunit alpha: PDHA1 (138378726), PDHA2 (138393944); pyruvate dehydrogenase E1 component subunit beta: PDHB (138386959); dihydrolipoyl dehydrogenase: DLD; pyruvate dehydrogenase E2 component (dihydrolipoyllysine-residue acetyltransferase): DLAT (138383830).
Pyruvate <=> (S)-Lactate. (S)-Lactate + NAD+ <=> Pyruvate + NADH + H+ (R00703, EC 1.1.1.27). Catalysed by L-lactate dehydrogenase: 138395572.
Pyruvate <=> L-Cysteine. L-Cysteine + H2O <=> Hydrogen sulfide + Pyruvate + Ammonia (R00782, EC 4.4.1.13). Catalysed by kynurenine---oxoglutarate transaminase / cysteine-S-conjugate beta-lyase / glutamine---phenylpyruvate transaminase: KYAT1, KYAT3.
L-Cystine <=> Thiocysteine. L-Cystine + H2O <=> Pyruvate + Ammonia + Thiocysteine (R02408, EC 4.4.1.13). Catalysed by kynurenine---oxoglutarate transaminase / cysteine-S-conjugate beta-lyase / glutamine---phenylpyruvate transaminase: KYAT1, KYAT3.
L-Cysteate <=> 3-Sulfopyruvate. L-Cysteate + 2-Oxoglutarate <=> 3-Sulfopyruvate + L-Glutamate (R02433, EC 2.6.1.1). Catalysed by aspartate aminotransferase, cytoplasmic: GOT1, GOT1L1; aspartate aminotransferase, mitochondrial: GOT2.
Pyruvate <=> Mercaptopyruvate. Mercaptopyruvate + Thioredoxin <=> Hydrogen sulfide + Pyruvate + Thioredoxin disulfide (R03105, EC 2.8.1.2). Catalysed by thiosulfate/3-mercaptopyruvate sulfurtransferase: TST (138397066), MPST (138397067).
Mercaptopyruvate <=> L-Cysteine. L-Cysteine + 2-Oxoglutarate <=> Mercaptopyruvate + L-Glutamate (R00895, EC 2.6.1.3). Catalysed by cysteine transaminase: CISD1 (138376674).
3-Sulfinylpyruvate <=> 3-Sulfino-L-alanine. 3-Sulfino-L-alanine + 2-Oxoglutarate <=> 3-Sulfinylpyruvate + L-Glutamate (R02619, EC 2.6.1.1). Catalysed by aspartate aminotransferase, cytoplasmic: GOT1, GOT1L1; aspartate aminotransferase, mitochondrial: GOT2.
3-Sulfino-L-alanine <=> L-Cysteine. L-Cysteine + Oxygen <=> 3-Sulfino-L-alanine (R00893, EC 1.13.11.20). Catalysed by cysteine dioxygenase: CDO1 (138398333).
L-Cysteine + [Enzyme]-cysteine <=> [Enzyme]-S-sulfanylcysteine. [Enzyme]-cysteine + L-Cysteine <=> [Enzyme]-S-sulfanylcysteine + L-Alanine (R07460, EC 2.8.1.7). Catalysed by cysteine desulfurase: NFS1 (138400516).
3-Sulfino-L-alanine <=> Hypotaurine. 3-Sulfino-L-alanine <=> Hypotaurine + CO2 (R02466, EC 4.1.1.15). Catalysed by glutamate decarboxylase: GAD2, 138383158, GAD1.
Taurine <=> L-Cysteate. L-Cysteate <=> Taurine + CO2 (R01682, EC 4.1.1.15). Catalysed by glutamate decarboxylase: GAD2, 138383158, GAD1.
Mercaptopyruvate <=> L-Cysteine. L-Cysteine + 2-Oxoglutarate <=> Mercaptopyruvate + Glutamate (R00896, EC 2.6.1.1). Catalysed by aspartate aminotransferase, cytoplasmic: GOT1, GOT1L1; aspartate aminotransferase, mitochondrial: GOT2.
Phosphoenolpyruvate <=> Pyruvate. Nucleoside triphosphate + Pyruvate <=> NDP + Phosphoenolpyruvate (R02320, EC 2.7.1.40). Catalysed by pyruvate kinase: PKM; pyruvate kinase isozymes R/L: PKLR.
Oxaloacetate <=> L-Aspartate. L-Aspartate + H2O + Oxygen <=> Oxaloacetate + Ammonia + Hydrogen peroxide (R00357, EC 1.4.3.2). Catalysed by L-amino-acid oxidase: IL4I1.
2-Oxoglutarate <=> Succinyl-CoA. 2-Oxoglutarate + CoA + NAD+ <=> Succinyl-CoA + CO2 + NADH + H+ (R08549, EC 1.2.1.105). Catalysed by 2-oxoglutarate dehydrogenase E1 component: OGDHL, OGDH; dihydrolipoyl dehydrogenase: DLD; 2-oxoglutarate dehydrogenase E2 component (dihydrolipoamide succinyltransferase): DLST.
D-Glutamate <=> D-Glutamine. D-Glutamine + H2O <=> D-Glutamate + Ammonia (R01579, EC 3.5.1.2). Catalysed by glutaminase: GLS, GLS2.
D-Glutamate <=> 5-Oxo-D-proline. D-Glutamate <=> 5-Oxo-D-proline + H2O (R01583, EC 4.2.1.48). Catalysed by D-glutamate cyclase: DGLUCY (138398644).
trans,trans-Farnesyl diphosphate <=> Squalene. 2 trans,trans-Farnesyl diphosphate + NADPH + H+ <=> Squalene + 2 Diphosphate + NADP+ (R06223, EC 2.5.1.21). Catalysed by farnesyl-diphosphate farnesyltransferase: FDFT1.
Lanosterol <=> 4,4-Dimethyl-5alpha-cholesta-8,14,24-trien-3beta-ol. Lanosterol + 6 Reduced ferredoxin + 6 H+ + 3 Oxygen <=> 4,4-Dimethyl-5alpha-cholesta-8,14,24-trien-3beta-ol + Formate + 6 Oxidized ferredoxin + 4 H2O (R12323, EC 1.14.15.36). Catalysed by sterol 14alpha-demethylase: CYP51A1.
Zymosterol <=> 5alpha-Cholesta-7,24-dien-3beta-ol (R04804, EC 5.3.3.5). Catalysed by cholestenol Delta-isomerase: EBP.
Desmosterol <=> Cholesterol. Cholesterol + NADP+ <=> Desmosterol + H+ + NADPH (R01457, EC 1.3.1.72). Catalysed by Delta24-sterol reductase: DHCR24.
7-Dehydrodesmosterol <=> 7-Dehydrocholesterol. 7-Dehydrodesmosterol + NADPH + H+ <=> 7-Dehydrocholesterol + NADP+ (R07507, EC 1.3.1.72). Catalysed by Delta24-sterol reductase: DHCR24.
Lathosterol <=> 5alpha-Cholesta-7,24-dien-3beta-ol. Lathosterol + NADP+ <=> 5alpha-Cholesta-7,24-dien-3beta-ol + NADPH + H+ (R05703, EC 1.3.1.72). Catalysed by Delta24-sterol reductase: DHCR24.
2-Methylpropanoyl-CoA <=> 2-Methylprop-2-enoyl-CoA. 2-Methylpropanoyl-CoA + Acceptor <=> 2-Methylprop-2-enoyl-CoA + Reduced acceptor (R02661, EC 1.3.8.1, 1.3.8.5, 1.3.8.7). Catalysed by butyryl-CoA dehydrogenase: ACADS; acyl-CoA dehydrogenase: ACADM; short-chain 2-methylacyl-CoA dehydrogenase: ACADSB.
2-Methylprop-2-enoyl-CoA <=> (S)-3-Hydroxyisobutyryl-CoA. 2-Methylprop-2-enoyl-CoA + H2O <=> (S)-3-Hydroxyisobutyryl-CoA (R04224, EC 4.2.1.17). Catalysed by enoyl-CoA hydratase: ECHS1; enoyl-CoA hydratase / 3-hydroxyacyl-CoA dehydrogenase / 3,2-trans-enoyl-CoA isomerase: EHHADH; enoyl-CoA hydratase / long-chain 3-hydroxyacyl-CoA dehydrogenase: HADHA.
(S)-3-Hydroxyisobutyryl-CoA <=> (S)-3-Hydroxyisobutyrate. (S)-3-Hydroxyisobutyryl-CoA + H2O <=> CoA + (S)-3-Hydroxyisobutyrate (R05064, EC 3.1.2.4). Catalysed by 3-hydroxyisobutyryl-CoA hydrolase: HIBCH.
(S)-3-Hydroxyisobutyrate <=> (S)-Methylmalonate semialdehyde. (S)-3-Hydroxyisobutyrate + NAD+ <=> (S)-Methylmalonate semialdehyde + NADH + H+ (R05066, EC 1.1.1.31). Catalysed by 3-hydroxyisobutyrate dehydrogenase: HIBADH (138376917).
(S)-Methylmalonate semialdehyde <=> Propanoyl-CoA. (S)-Methylmalonate semialdehyde + CoA + NAD+ <=> Propanoyl-CoA + CO2 + NADH + H+ (R00935, EC 1.2.1.27). Catalysed by malonate-semialdehyde dehydrogenase (acetylating) / methylmalonate-semialdehyde dehydrogenase: ALDH6A1.
(S)-Methylmalonate semialdehyde <=> Methylmalonate. (S)-Methylmalonate semialdehyde + NAD+ + H2O <=> Methylmalonate + NADH + H+ (R03869, EC 1.2.1.3). Catalysed by aldehyde dehydrogenase (NAD+): ALDH1B1, ALDH3A2, ALDH2; aldehyde dehydrogenase family 9 member A1: ALDH9A1; aldehyde dehydrogenase family 7 member A1: ALDH7A1.
(S)-Methylmalonate semialdehyde <=> L-3-Aminoisobutanoate. L-3-Aminoisobutanoate + 2-Oxoglutarate <=> (S)-Methylmalonate semialdehyde + L-Glutamate (R04188, EC 2.6.1.22). Catalysed by 4-aminobutyrate aminotransferase / (S)-3-amino-2-methylpropionate transaminase: ABAT.
2-Methylpropanoyl-CoA <=> [Dihydrolipoyllysine-residue (2-methylpropanoyl)transferase] S-(2-methylpropanoyl)dihydrolipoyllysine. 2-Methylpropanoyl-CoA + Enzyme N6-(dihydrolipoyl)lysine <=> CoA + [Dihydrolipoyllysine-residue (2-methylpropanoyl)transferase] S-(2-methylpropanoyl)dihydrolipoyllysine (R02662, EC 2.3.1.168). Catalysed by 2-oxoisovalerate dehydrogenase E2 component (dihydrolipoyl transacylase): DBT.
(9Z,12Z,15Z)-Octadecatrienoic acid <=> Phosphatidylcholine. Phosphatidylcholine + H2O <=> 1-Acyl-sn-glycero-3-phosphocholine + (9Z,12Z,15Z)-Octadecatrienoic acid (R07859, EC 3.1.1.4). Catalysed by secretory phospholipase A2: PLA2G12A (138375460), PLA2G12B (138376022), 138389200, 138389201, 138389202, PLA2G2F (138389203), 138390251, 138394076, PLA2G3 (138401839), PLA2G1B (138401877); phospholipase B1, membrane-associated: PLB1 (138400201); cytosolic phospholipase A2: PLA2G4A (138375633), PLA2G4D (138376663), PLA2G4E (138393297), PLA2G4B (138393323), PLA2G4F (138398001); calcium-independent phospholipase A2: PLA2G6 (138397536).
Phosphatidylcholine <=> Phosphatidate. Phosphatidylcholine + H2O <=> Phosphatidate + Choline (R01310, EC 3.1.4.4). Catalysed by phospholipase D1/2: PLD1 (138386490), PLD2 (138392550); phospholipase D3/4: PLD3 (138374394), PLD4 (138398721).
Phosphatidylcholine <=> Phosphatidylserine. Phosphatidylcholine + L-Serine <=> Phosphatidylserine + Choline (R07377). Catalysed by phosphatidylserine synthase 1: PTDSS1 (138381734).
Phenylpyruvate <=> 2-Hydroxy-3-phenylpropenoate (R01378, EC 5.3.2.1). Catalysed by phenylpyruvate tautomerase: MIF (138401712).
L-Phenylalanine <=> Phenylpyruvate. L-Phenylalanine + H2O + Oxygen <=> Phenylpyruvate + Ammonia + Hydrogen peroxide (R00689, EC 1.4.3.2). Catalysed by L-amino-acid oxidase: IL4I1.
Phenylacetic acid <=> Phenylacetaldehyde. Phenylacetaldehyde + NAD+ + H2O <=> Phenylacetic acid + NADH + H+ (R02536, EC 1.2.1.5). Catalysed by aldehyde dehydrogenase (NAD(P)+): ALDH3B1, 138384673, ALDH3A1.
Phenylacetic acid <=> Phenylacetaldehyde. Phenylacetaldehyde + NADP+ + H2O <=> Phenylacetic acid + NADPH + H+ (R02537, EC 1.2.1.5). Catalysed by aldehyde dehydrogenase (NAD(P)+): ALDH3B1, 138384673, ALDH3A1.
3-Fumarylpyruvate <=> Fumarate + Pyruvate. 3-Fumarylpyruvate + H2O <=> Fumarate + Pyruvate (R01085, EC 3.7.1.5). Catalysed by acylpyruvate hydrolase: FAHD1 (138394387).
L-Phenylalanine <=> Phenethylamine. L-Phenylalanine <=> Phenethylamine + CO2 (R00699, EC 4.1.1.28). Catalysed by aromatic-L-amino-acid/L-tryptophan decarboxylase: DDC.
L-Phenylalanine <=> L-Tyrosine. Tetrahydrobiopterin + L-Phenylalanine + Oxygen <=> Dihydrobiopterin + L-Tyrosine + H2O (R01795, EC 1.14.16.1). Catalysed by phenylalanine-4-hydroxylase: PAH (138396516).
L-Tyrosine + 3,4-Dihydroxy-L-phenylalanine <=> Dopaquinone. 3,4-Dihydroxy-L-phenylalanine + L-Tyrosine + Oxygen <=> Dopaquinone + 3,4-Dihydroxy-L-phenylalanine + H2O (R02078, EC 1.14.18.1). Catalysed by tyrosinase: TYR.
3-(4-Hydroxyphenyl)pyruvate <=> 2-Hydroxy-3-(4-hydroxyphenyl)propenoate (R03342, EC 5.3.2.1). Catalysed by phenylpyruvate tautomerase: MIF.
4-Hydroxyphenylacetaldehyde <=> 4-Hydroxyphenylacetate. 4-Hydroxyphenylacetaldehyde + NAD+ + H2O <=> 4-Hydroxyphenylacetate + NADH + H+ (R02695, EC 1.2.1.5). Catalysed by aldehyde dehydrogenase (NAD(P)+): ALDH3B1, 138384673, ALDH3A1.
4-Hydroxyphenylacetaldehyde <=> 4-Hydroxyphenylacetate. 4-Hydroxyphenylacetaldehyde + NADP+ + H2O <=> 4-Hydroxyphenylacetate + NADPH + H+ (R02697, EC 1.2.1.5). Catalysed by aldehyde dehydrogenase (NAD(P)+): ALDH3B1, 138384673, ALDH3A1.
Mandelonitrile <=> Prunasin. Prunasin + H2O <=> Mandelonitrile + D-Glucose (R02558, EC 3.2.1.21). Catalysed by beta-glucosidase: 138400288.
Prunasin <=> Amygdalin. Prunasin + D-Glucose <=> Amygdalin + H2O (R02985, EC 3.2.1.21). Catalysed by beta-glucosidase: 138400288.
Quercetin <=> Isoquercitrin. Isoquercitrin + H2O <=> Quercetin + beta-D-Glucose (R13065, EC 3.2.1.21). Catalysed by beta-glucosidase: 138400288.
4-Coumaryl alcohol <=> p-Hydroxyphenyl lignin (R04007, EC 1.11.1.7). Catalysed by peroxiredoxin 6: PRDX6 (138389770).
Coniferyl alcohol <=> Guaiacyl lignin (R02596, EC 1.11.1.7). Catalysed by peroxiredoxin 6: PRDX6.
Sinapyl alcohol <=> Syringyl lignin (R03919, EC 1.11.1.7). Catalysed by peroxiredoxin 6: PRDX6.
cis-Aconitate <=> Itaconate. cis-Aconitate <=> Itaconate + CO2 (R02243, EC 4.1.1.6). Catalysed by aconitate decarboxylase: ACOD1 (138382638).
3-Phospho-D-glyceroyl phosphate <=> 2,3-Bisphospho-D-glycerate (R01662, EC 5.4.2.4). Catalysed by bisphosphoglycerate/phosphoglycerate mutase: BPGM.
2,3-Bisphospho-D-glycerate <=> 3-Phospho-D-glycerate. 2,3-Bisphospho-D-glycerate + Protein histidine <=> 3-Phospho-D-glycerate + Protein N(tau)-phospho-L-histidine (R01516, EC 5.4.2.11). Catalysed by bisphosphoglycerate/phosphoglycerate mutase: BPGM.
2,3-Bisphospho-D-glycerate <=> 2-Phospho-D-glycerate. 2,3-Bisphospho-D-glycerate + H2O <=> 2-Phospho-D-glycerate + Orthophosphate (R09532, EC 3.1.3.80). Catalysed by multiple inositol-polyphosphate phosphatase / 2,3-bisphosphoglycerate 3-phosphatase: MINPP1 (138376024).
D-Ribulose 5-phosphate <=> D-Ribulose. ATP + D-Ribulose <=> ADP + D-Ribulose 5-phosphate (R01526, EC 2.7.1.47). Catalysed by D-ribulokinase: FGGY (138390666).
GTP <=> GMP. GTP + H2O <=> GMP + Diphosphate (R00426, EC 3.6.1.9). Catalysed by ectonucleotide pyrophosphatase/phosphodiesterase family member 1/3: ENPP3, ENPP1.
GMP <=> GDP. GDP + H2O <=> GMP + Orthophosphate (R00328, EC 3.6.1.5, 3.6.1.6). Catalysed by apyrase: ENTPD1, ENTPD3, ENTPD8; ectonucleoside triphosphate diphosphohydrolase 5/6: ENTPD5 (138395817), ENTPD6 (138400773); soluble calcium-activated nucleotidase 1: CANT1 (138391786); ectonucleoside triphosphate diphosphohydrolase 4: ENTPD4 (138393602).
GDP <=> GTP. GTP + H2O <=> GDP + Orthophosphate (R00335, EC 3.6.1.5). Catalysed by apyrase: ENTPD1, ENTPD3, ENTPD8.
Guanosine 3'-diphosphate 5'-triphosphate <=> Guanosine 3',5'-bis(diphosphate). Guanosine 3'-diphosphate 5'-triphosphate + H2O <=> Guanosine 3',5'-bis(diphosphate) + Orthophosphate (R03409, EC 3.6.1.11). Catalysed by exopolyphosphatase: PRUNE1 (138390834).
GDP <=> GTP. GTP + Pyruvate <=> GDP + Phosphoenolpyruvate (R00430, EC 2.7.1.40). Catalysed by pyruvate kinase: PKM; pyruvate kinase isozymes R/L: PKLR.
GTP <=> 3',5'-Cyclic GMP. GTP <=> 3',5'-Cyclic GMP + Diphosphate (R00434, EC 4.6.1.1, 4.6.1.2). Catalysed by adenylate cyclase 1: ADCY1 (138377443); adenylate cyclase 2: ADCY2 (138397966); adenylate cyclase 3: ADCY3 (138400210); adenylate cyclase 4: ADCY4 (138394354); adenylate cyclase 5: ADCY5 (138387925); adenylate cyclase 6: ADCY6 (138397209); adenylate cyclase 7: ADCY7 (138373719); adenylate cyclase 8: ADCY8 (138381628); adenylate cyclase 9: ADCY9 (138394715); guanylate cyclase soluble subunit alpha: GUCY1A2 (138383861), GUCY1A1 (138398668); guanylate cyclase soluble subunit beta: 138382464, GUCY1B1 (138398671); heat-stable enterotoxin receptor: GUCY2C (138397241); guanylate cyclase 2D/E: 138384821, GUCY2D (138392515); atrial natriuretic peptide receptor 1: NPR1 (138390819); atrial natriuretic peptide receptor 2: NPR2 (138388415); guanylate cyclase 2G: 138376151.
3',5'-Cyclic GMP <=> GMP. 3',5'-Cyclic GMP + H2O <=> GMP (R01234, EC 3.1.4.17, 3.1.4.35). Catalysed by rod cGMP-specific 3',5'-cyclic phosphodiesterase subunit alpha: PDE6A (138393218); dual 3',5'-cyclic-AMP and -GMP phosphodiesterase 11: PDE11A (138384740); calcium/calmodulin-dependent 3',5'-cyclic nucleotide phosphodiesterase: PDE1C (138376893), PDE1A (138384502), PDE1B (138396414); rod cGMP-specific 3',5'-cyclic phosphodiesterase subunit beta: PDE6B (138400558); cone cGMP-specific 3',5'-cyclic phosphodiesterase subunit alpha': PDE6C (138376237); retinal rod rhodopsin-sensitive cGMP 3',5'-cyclic phosphodiesterase subunit delta: PDE6D (138381701); retinal rod rhodopsin-sensitive cGMP 3',5'-cyclic phosphodiesterase subunit gamma: PDE6G (138391803); retinal cone rhodopsin-sensitive cGMP 3',5'-cyclic phosphodiesterase subunit gamma: PDE6H (138397195); high affinity cGMP-specific 3',5'-cyclic phosphodiesterase 9: PDE9A (138386064); cGMP-specific 3',5'-cyclic phosphodiesterase: PDE5A (138375499); cGMP-dependent 3',5'-cyclic phosphodiesterase: PDE2A (138385177); cAMP and cAMP-inhibited cGMP 3',5'-cyclic phosphodiesterase 10: PDE10A (138396011); cGMP-inhibited 3',5'-cyclic phosphodiesterase A: PDE3A (138397057).
Guanine <=> GMP. GMP + Diphosphate <=> Guanine + 5-Phospho-alpha-D-ribose 1-diphosphate (R01229, EC 2.4.2.8). Catalysed by hypoxanthine phosphoribosyltransferase: HPRT1 (138377982).
Xanthine <=> Xanthosine 5'-phosphate. Xanthosine 5'-phosphate + Diphosphate <=> Xanthine + 5-Phospho-alpha-D-ribose 1-diphosphate (R02142, EC 2.4.2.8). Catalysed by hypoxanthine phosphoribosyltransferase: HPRT1.
Xanthosine 5'-phosphate <=> Xanthosine. Xanthosine 5'-phosphate + H2O <=> Xanthosine + Orthophosphate (R02719, EC 3.1.3.5). Catalysed by 5'-nucleotidase: NT5C2, NT5C1A, NT5C, NT5M, NT5DC4, NT5C1B; 5'-nucleotidase: NT5E.
1-Methylxanthine <=> 1,7-Dimethylxanthine. 1,7-Dimethylxanthine <=> 1-Methylxanthine (R07943, EC 1.14.14.1). Catalysed by cytochrome P450 family 1 subfamily A2: CYP1A2.
1,7-Dimethylxanthine <=> 1,7-Dimethyluric acid (R07945, EC 1.14.14.1). Catalysed by cytochrome P450 family 1 subfamily A2: CYP1A2.
1,7-Dimethylxanthine <=> 1,7-Dimethyluric acid. 1,7-Dimethylxanthine + Oxygen + H2O <=> 1,7-Dimethyluric acid + Hydrogen peroxide (R07977, EC 1.17.3.2). Catalysed by xanthine dehydrogenase/oxidase: XDH.
dGTP <=> dGMP. dGTP + H2O <=> dGMP + Diphosphate (R01855, EC 3.6.1.-). Catalysed by XTP/dITP diphosphohydrolase: ITPA (138400606).
Deoxyguanosine <=> dGMP. ATP + Deoxyguanosine <=> ADP + dGMP (R01967, EC 2.7.1.113). Catalysed by deoxycitidine/deoxyadenosine/deoxyguanosine kinase: DCK (138374743); deoxyguanosine kinase: DGUOK (138399660).
Deoxyguanosine <=> dGMP. dGMP + H2O <=> Deoxyguanosine + Orthophosphate (R01968, EC 3.1.3.5, 3.1.3.89). Catalysed by 5'-nucleotidase: NT5C2, NT5C1A, NT5C, NT5M, NT5DC4, NT5C1B; 5'-deoxynucleotidase: HDDC2 (138395432); 5'-nucleotidase: NT5E.
Dihydrofolate <=> Folate. Dihydrofolate + NAD+ <=> Folate + NADH + H+ (R02235, EC 1.5.1.3). Catalysed by dihydrofolate reductase: DHFR, 138398648.
Folate <=> Tetrahydrofolate. Tetrahydrofolate + 2 NAD+ <=> Folate + 2 NADH + 2 H+ (R00937, EC 1.5.1.3). Catalysed by dihydrofolate reductase: DHFR, 138398648.
Tetrahydrofolate <=> 10-Formyltetrahydrofolate. 10-Formyltetrahydrofolate + NADP+ + H2O <=> Tetrahydrofolate + CO2 + NADPH + H+ (R00941, EC 1.5.1.6). Catalysed by formyltetrahydrofolate dehydrogenase: ALDH1L2 (138396599), ALDH1L1 (138402020).
5,10-Methylenetetrahydrofolate <=> 5-Methyltetrahydrofolate. 5-Methyltetrahydrofolate + NADP+ <=> 5,10-Methylenetetrahydrofolate + NADPH + H+ (R01224, EC 1.5.1.53). Catalysed by methylenetetrahydrofolate reductase (NADPH): MTHFR (138390453).
Folinic acid <=> 5,10-Methenyltetrahydrofolate. ATP + Folinic acid + H+ <=> ADP + Orthophosphate + 5,10-Methenyltetrahydrofolate (R02301, EC 6.3.3.2). Catalysed by 5-formyltetrahydrofolate cyclo-ligase: MTHFS (138381906).
Tetrahydrofolate <=> 10-Formyltetrahydrofolate. L-Methionyl-tRNA + 10-Formyltetrahydrofolate <=> Tetrahydrofolate + N-Formylmethionyl-tRNA (R03940, EC 2.1.2.9). Catalysed by methionyl-tRNA formyltransferase: MTFMT (138375391).
Tetrahydrofolate <=> 5,10-Methenyltetrahydrofolate. 5'-Phosphoribosylglycinamide + 5,10-Methenyltetrahydrofolate + H2O <=> 5'-Phosphoribosyl-N-formylglycinamide + Tetrahydrofolate (R04326, EC 2.1.2.2). Catalysed by phosphoribosylamine--glycine ligase / phosphoribosylglycinamide formyltransferase / phosphoribosylformylglycinamidine cyclo-ligase: GART.
Folate <=> Tetrahydrofolate. Tetrahydrofolate + 2 NADP+ <=> Folate + 2 NADPH + 2 H+ (R00940, EC 1.5.1.3). Catalysed by dihydrofolate reductase: DHFR, 138398648.
Dihydrofolate <=> Folate. Dihydrofolate + NADP+ <=> Folate + NADPH + H+ (R02236, EC 1.5.1.3). Catalysed by dihydrofolate reductase: DHFR, 138398648.
L-Methionine <=> 4-Methylthio-2-oxobutanoic acid. L-Methionine + H2O + Oxygen <=> 4-Methylthio-2-oxobutanoic acid + Ammonia + Hydrogen peroxide (R00648, EC 1.4.3.2). Catalysed by L-amino-acid oxidase: IL4I1.
Methanethiol <=> Hydrogen sulfide. Methanethiol + Oxygen + H2O <=> Hydrogen sulfide + Formaldehyde + Hydrogen peroxide (R01851, EC 1.8.3.4). Catalysed by methanethiol oxidase: SELENBP1 (138390827).
